Carbohydrates and related molecules in an organism or community that the file does not name
Subsystem of NT5040 (franciscozorrilla/melanie_screen_GEMs), a genome-scale metabolic model of an organism or community that the file does not name. It holds 9 reactions and 4 genes.
The model file names no subsystems; reactions are grouped by the subsystem or pathway that their identifiers have in BiGG, VMH, KEGG or MetaCyc, so a group may be only a fragment of its pathway.

- H2O + NAD+ + Aminoacetaldehyde → Glycine + H+ + NADH in the cytosol. Aldehyde dehydrogenase  aminoacetaldehyde  NAD, no gene assigned.
- H2O + Formamide → Formate + Ammonium in the cytosol. FORAMD (EC 3.5.1.49), no gene assigned.
- ATP + 2-Inosose → ADP + Dihydroxyacetone phosphate + 2 H+ + Malonate semialdehyde in the cytosol. Inositol catabolic reactions  lumped, encoded by NZ_DS499537_1_43.
- 3 H2O + Alpha L Arabinan → 3 L-Arabinose in the extracellular space. Alpha N arabinofuranosidase, encoded by NZ_DS499539_1_7.
- 2-Methylcitrate ⇌ Methylisocitrate in the cytosol. Methyl cis aconitase, no gene assigned.
- 2 H2O + Dextrin → 2 D-Glucose in the cytosol. Maltodextrin glucosidase  dextrin, encoded by NZ_DS499516_1_76.
- Beta D glucose 6 phosphate ⇌ Beta D Glucose 1 phosphate in the cytosol. B phosphoglucomutase (EC 5.4.2.6), encoded by NZ_DS499547_1_18.
- H2O + Salicin 6-phosphate → D-Glucose 6-phosphate + 2 Hydroxymethyl phenol in the cytosol. Salicin 6 phosphate glucohydrolase (EC 3.2.1.86), no gene assigned.
- FADH2 [cytosol] + 2 H+ [extracellular space] + Menaquinone 7 [cytosol] → FAD [cytosol] + 2 H+ [cytosol] + Menaquinol 7 [cytosol]. Succinate dehydrogenase, no gene assigned.